# De Novo Triacylglycerol Biosynthesis TG(20:5(5Z,8Z,11Z,14Z,17Z)/20:5(5Z,8Z,11Z,14Z,17Z)/22:6(4Z,7Z,10Z,13Z,16Z,19Z)) (SMP0076938, PW077954)

Organism: Bos taurus
Category: Metabolic

## Summary
A triglyceride (TG, triacylglycerol, TAG, or triacylglyceride) is an ester derived from glycerol and three fatty acids. Triglycerides are the main constituents of body fat in humans and other animals, as well as vegetable fat. They are also present in the blood to enable the bidirectional transference of adipose fat and blood glucose from the liver, and are a major component of human skin oils (Wikipedia). De novo biosynthesis of triglycerides is also known as the phosphatidic acid pathway, and it is mainly associated with the liver and adipose tissue. All membrane-localized enzymes are coloured dark green in the image. First, dihydroxyacetone phosphate (or glycerone phosphate) from glycolysis is used by the cytosolic enzyme glycerol-3-phosphate dehydrogenase [NAD(+)] to synthesize sn-glycerol 3-phosphate. Second, the mitochondrial outer membrane enzyme glycerol-3-phosphate acyltransferase esterifies an acyl-group to the sn-1 position of sn-glycerol 3-phosphate to form 1-acyl-sn-glycerol 3-phosphate (lysophosphatidic acid or LPA). The next three steps are localized to the endoplasmic reticulum membrane. The enzyme 1-acyl-sn-glycerol-3-phosphate acyltransferase converts LPA into phosphatidic acid (1,2-diacyl-sn-glycerol 3-phosphate) by esterifying an acyl-group to the sn-2 position of the glycerol backbone. Next, magnesium-dependent phosphatidate phosphatase catalyzes the conversion of phosphatidic acid into diacylglycerol. Last, the enzyme diacylglycerol O-acyltransferase synthesizes triacylglycerol from diacylglycerol and a fatty acyl-CoA.

## Reactions
1. NADH + Dihydroxyacetone phosphate + Hydrogen Ion => NAD + Glycerol 3-phosphate; enzyme: Glycerol-3-phosphate dehydrogenase [NAD(+)], cytoplasmic (GPD1)
2. Eicosapentaenoyl-CoA + Glycerol 3-phosphate => Coenzyme A + LPA(20:5(5Z,8Z,11Z,14Z,17Z)/0:0); enzyme: Dihydroxyacetone phosphate acyltransferase (GNPAT)
3. Transport: LPA(20:5(5Z,8Z,11Z,14Z,17Z)/0:0) [Mitochondrial Outer Membrane] => LPA(20:5(5Z,8Z,11Z,14Z,17Z)/0:0) [Endoplasmic Reticulum Membrane]
4. Eicosapentaenoyl-CoA + LPA(20:5(5Z,8Z,11Z,14Z,17Z)/0:0) => Coenzyme A + PA(20:5(5Z,8Z,11Z,14Z,17Z)/20:5(5Z,8Z,11Z,14Z,17Z)); enzyme: 1-acyl-sn-glycerol-3-phosphate acyltransferase alpha (AGPAT1)
5. Water + PA(20:5(5Z,8Z,11Z,14Z,17Z)/20:5(5Z,8Z,11Z,14Z,17Z)) => DG(20:5(5Z,8Z,11Z,14Z,17Z)/20:5(5Z,8Z,11Z,14Z,17Z)/0:0) + Phosphate; enzyme: Lipin 1 (LPIN1)
6. Docosahexaenoyl-CoA + DG(20:5(5Z,8Z,11Z,14Z,17Z)/20:5(5Z,8Z,11Z,14Z,17Z)/0:0) => Coenzyme A + TG(20:5(5Z,8Z,11Z,14Z,17Z)/20:5(5Z,8Z,11Z,14Z,17Z)/22:6(4Z,7Z,10Z,13Z,16Z,19Z)); enzyme: Diacylglycerol O-acyltransferase 1 (DGAT1)

## Linked pathways
Glycolysis via Dihydroxyacetone phosphate

## Proteins
Glycerol-3-phosphate dehydrogenase [NAD(+)], cytoplasmic (GPD1, Q5EA88); Dihydroxyacetone phosphate acyltransferase (GNPAT, A4IF87); Lipin 1 (LPIN1, E1BPE8); Diacylglycerol O-acyltransferase 1 (DGAT1, Q8MK44); 1-acyl-sn-glycerol-3-phosphate acyltransferase alpha (AGPAT1, Q95JH2)

## Metabolites
Coenzyme A; DG(20:5(5Z,8Z,11Z,14Z,17Z)/20:5(5Z,8Z,11Z,14Z,17Z)/0:0); Dihydroxyacetone phosphate; Docosahexaenoyl-CoA; Eicosapentaenoyl-CoA; Glycerol 3-phosphate; Hydrogen Ion; LPA(20:5(5Z,8Z,11Z,14Z,17Z)/0:0); NAD; NADH; PA(20:5(5Z,8Z,11Z,14Z,17Z)/20:5(5Z,8Z,11Z,14Z,17Z)); Phosphate; TG(20:5(5Z,8Z,11Z,14Z,17Z)/20:5(5Z,8Z,11Z,14Z,17Z)/22:6(4Z,7Z,10Z,13Z,16Z,19Z)); Water